AGORA2 Escherichia coli 2850750: Sphingolipid metabolism
Organism: Escherichia coli 2850750
13 reactions and 8 genes.

1. N-Acetyl-D-galactosaminyl-(N-acetylneuraminyl)-D-galactosyl-D-glucosylceramide Hydrolase
   N-Acetyl-D-galactosaminyl-1,4-beta-N-acetylneuraminyl-2,3-alpha-D- galactosyl-1,4-beta-D-glucosylceramide + H2O <=> N-acetylneuraminate + GA2  (cytosol)
   Genes: WP_001714167.1

2. (N-Acetylneuraminyl)-D-galactosyl-D-glucosylceramide hydrolase
   beta-D-Galactosyl-1,4-beta-D-glucosylceramide + N-acetylneuraminate <=> alpha-N-acetylneuraminosyl-(2->3)-beta-D-galactosyl-(1->4)-beta-D-glucosylceramide(1-) + H2O  (cytosol)
   Genes: WP_001714167.1

3. beta-D-Galactosyl-1,4-beta-D-glucosylceramide galactohydrolase
   beta-D-Galactosyl-1,4-beta-D-glucosylceramide + H2O <=> D-Galactose + D-glucosyl-N-acylsphingosine  (cytosol)
   Genes: EC2850750_RS02875

4. beta-D-Galactosyl-1,4-beta-D-glucosylceramide galactohydrolase
   beta-D-Galactosyl-1,4-beta-D-glucosylceramide + H2O <=> beta D-Galactose + D-glucosyl-N-acylsphingosine  (cytosol)
   Genes: EC2850750_RS02875

5. Phosphatidate Phosphatase, EC 3.1.3.4
   ceramide 1-phosphate(2-) + H2O => N-acylsphingosine + phosphate  (cytosol)
   Genes: WP_001388000.1

6. Sphingomyelin Synthase (Homo Sapiens)
   N-acylsphingosine + Phosphatidylcholine => diglyceride + sphingomyelin betaine  (cytosol)
   Genes: WP_001495270.1
   MetaNetX MNXR104453

7. Sphingomyelin Phosphodiesterase, EC 3.1.4.12
   H2O + sphingomyelin betaine => choline phosphate(1-) + N-acylsphingosine + H+  (cytosol)
   Genes: WP_001388792.1 or EC2850750_RS24930

8. S-Adenosyl-L-Methionine:Phosphodimethylethanolamine N-Methyltransferase, EC 2.1.1.103
   Phosphodimethylethanolamine + S-Adenosyl-L-methionine <=> S-Adenosyl-L-homocysteine + choline phosphate(1-)  (cytosol)
   Genes: WP_001388707.1
   KEGG R06869; MetaNetX MNXR105386

9. S-Adenosyl-L-Methionine:Methylethanolamine Phosphate N-Methyltransferase, EC 2.1.1.103
   N-methylethanolaminium phosphate(1-) + S-Adenosyl-L-methionine <=> Phosphodimethylethanolamine + S-Adenosyl-L-homocysteine + 2 H+  (cytosol)
   Genes: WP_001388707.1
   KEGG R06868; MetaNetX MNXR105385

10. Phosphatidate Phosphatase, EC 3.1.3.4
   H2O + sphingosine 1-phosphate(1-) => phosphate + sphingosine(1+)  (cytosol)
   Genes: WP_001388000.1

11. Sialidase, Cytosol (Neu2)
   N-acetylneuraminosyl-D-galactosyl-N-acetyl-D-galactosaminyl-(N-acetylneuraminosyl)-D-galactosyl-D-glucosylceramide dianion + H2O => N-acetylneuraminate + ganglioside GM1  (cytosol)
   Genes: WP_001714167.1

12. Serine C-Palmitoyltransferase, EC 2.3.1.50
   H+ + Palmitoyl-CoA (n-C16:0CoA) + L-serine => (2S)-1-hydroxy-3-oxooctadecan-2-aminium + CO2 + CoA  (cytosol)
   Genes: WP_001714608.1
   KEGG R01281; MetaNetX MNXR104347

13. 3-Sn-Phosphatidate Phosphohydrolase Sphingolipid Metabolism, EC 3.1.3.4
   H2O + (2S,3R)-2-azaniumyl-3-hydroxyoctadecyl phosphate => phosphate + sphinganine(1+)  (cytosol)
   Genes: WP_001388000.1